# Cardiolipin Biosynthesis CL(a-13:0/14:0/i-24:0/a-25:0) (SMP0675613)

Organism: Rattus norvegicus
Category: Metabolite Pathway / Metabolic
Propagated by homology from SMP0230886

## Description
Cardiolipin (CL) is an important component of the inner mitochondrial membrane where it constitutes about 20% of the total lipid composition. It is essential for the optimal function of numerous enzymes that are involved in mitochondrial energy metabolism (Wikipedia). Cardiolipin biosynthesis occurs mainly in the mitochondria, but there also exists an alternative synthesis route for CDP-diacylglycerol that takes place in the endoplasmic reticulum. This second route may supplement this pathway. All membrane-localized enzymes are coloured dark green in the image. First, dihydroxyacetone phosphate (or glycerone phosphate) from glycolysis is used by the cytosolic enzyme glycerol-3-phosphate dehydrogenase [NAD(+)] to synthesize sn-glycerol 3-phosphate. Second, the mitochondrial outer membrane enzyme glycerol-3-phosphate acyltransferase esterifies an acyl-group to the sn-1 position of sn-glycerol 3-phosphate to form 1-acyl-sn-glycerol 3-phosphate (lysophosphatidic acid or LPA). Third, the enzyme 1-acyl-sn-glycerol-3-phosphate acyltransferase converts LPA into phosphatidic acid (PA or 1,2-diacyl-sn-glycerol 3-phosphate) by esterifying an acyl-group to the sn-2 position of the glycerol backbone. PA is then transferred to the inner mitochondrial membrane to continue cardiolipin synthesis. Fourth, magnesium-dependent phosphatidate cytidylyltransferase catalyzes the conversion of PA into CDP-diacylglycerol. Fifth, CDP-diacylglycerol--glycerol-3-phosphate 3-phosphatidyltransferase synthesizes phosphatidylglycerophosphate (PGP). Sixth, phosphatidylglycerophosphatase and protein-tyrosine phosphatase dephosphorylates PGP to form phosphatidylglycerol (PG). Last, cardiolipin synthase catalyzes the synthesis of cardiolipin by transferring a phosphatidyl group from a second CDP-diacylglycerol to PG. It requires a divalent metal cation cofactor.

## References
PMID 15057822, PMID 22673903, PMID 15489334, PMID 15632090